# Cardiolipin Biosynthesis CL(i-13:0/14:0/i-21:0/25:0) (SMP0231628)

Organism: Homo sapiens
Category: Metabolite Pathway / Metabolic

## Description
Cardiolipin (CL) is an important component of the inner mitochondrial membrane where it constitutes about 20% of the total lipid composition. It is essential for the optimal function of numerous enzymes that are involved in mitochondrial energy metabolism (Wikipedia). Cardiolipin biosynthesis occurs mainly in the mitochondria, but there also exists an alternative synthesis route for CDP-diacylglycerol that takes place in the endoplasmic reticulum. This second route may supplement this pathway. All membrane-localized enzymes are coloured dark green in the image. First, dihydroxyacetone phosphate (or glycerone phosphate) from glycolysis is used by the cytosolic enzyme glycerol-3-phosphate dehydrogenase [NAD(+)] to synthesize sn-glycerol 3-phosphate. Second, the mitochondrial outer membrane enzyme glycerol-3-phosphate acyltransferase esterifies an acyl-group to the sn-1 position of sn-glycerol 3-phosphate to form 1-acyl-sn-glycerol 3-phosphate (lysophosphatidic acid or LPA). Third, the enzyme 1-acyl-sn-glycerol-3-phosphate acyltransferase converts LPA into phosphatidic acid (PA or 1,2-diacyl-sn-glycerol 3-phosphate) by esterifying an acyl-group to the sn-2 position of the glycerol backbone. PA is then transferred to the inner mitochondrial membrane to continue cardiolipin synthesis. Fourth, magnesium-dependent phosphatidate cytidylyltransferase catalyzes the conversion of PA into CDP-diacylglycerol. Fifth, CDP-diacylglycerol--glycerol-3-phosphate 3-phosphatidyltransferase synthesizes phosphatidylglycerophosphate (PGP). Sixth, phosphatidylglycerophosphatase and protein-tyrosine phosphatase dephosphorylates PGP to form phosphatidylglycerol (PG). Last, cardiolipin synthase catalyzes the synthesis of cardiolipin by transferring a phosphatidyl group from a second CDP-diacylglycerol to PG. It requires a divalent metal cation cofactor.

## Proteins
Glycerol-3-phosphate dehydrogenase [NAD(+)], cytoplasmic (GPD1, P21695); 1-Acyl-sn-glycerol-3-phosphate acyltransferase epsilon (AGPAT5, Q9NUQ2); Phosphatidate cytidylyltransferase 2 (CDS2, O95674); CDP-diacylglycerol--glycerol-3-phosphate 3-phosphatidyltransferase, mitochondrial (PGS1, Q32NB8); Phosphatidylglycerophosphatase and protein-tyrosine phosphatase 1 (PTPMT1, Q8WUK0); Cardiolipin synthase (CRLS1, Q9UJA2); Glycerol-3-phosphate acyltransferase

## Genes in the diagram
GPAM

## Metabolites
Coenzyme A; Cytidine monophosphate; Cytidine triphosphate; Dihydroxyacetone phosphate; Glycerol 3-phosphate; Hydrogen Ion; Isotridecanoyl-CoA; LysoPA(i-13:0/0:0); NAD; NADH; PG(16:0/16:0); Phosphate; Pyrophosphate; Tetradecanoyl-CoA ; Water

## Reactions among these elements
1. Dihydroxyacetone phosphate + NADH => Glycerol 3-phosphate + NAD; catalysed by Glycerol-3-phosphate dehydrogenase [NAD(+)], cytoplasmic (GPD1)
2. Isotridecanoyl-CoA + Glycerol 3-phosphate => Coenzyme A + LysoPA(i-13:0/0:0); catalysed by Glycerol-3-phosphate acyltransferase (GPAM)

## References
PMID 16678169, PMID 21173190, PMID 22409430, PMID 16460752, PMID 24549054, PMID 7772607, PMID 14702039, PMID 17974005